De Novo Triacylglycerol Biosynthesis TG(i-22:0/i-13:0/18:0) (PW150831)

Organism: Mus musculus
Category: Metabolic
Propagated by homology from PW043041

Reactions among these elements:
1. Dihydroxyacetone phosphate + NADH => Glycerol 3-phosphate + NAD; catalyst: Glycerol-3-phosphate dehydrogenase [NAD(+)], cytoplasmic (Gpd1)
2. Isodocosanoyl-CoA + Glycerol 3-phosphate => Coenzyme A + LysoPA(i-22:0/0:0); catalyst: Glycerol-3-phosphate acyltransferase (Gpam)
3. LysoPA(i-22:0/0:0) + Isotridecanoyl-CoA => Coenzyme A + PA(i-22:0/i-13:0); catalyst: 1-Acyl-sn-glycerol-3-phosphate acyltransferase (Agpat2)
4. PA(i-22:0/i-13:0) + Water => DG(i-22:0/i-13:0/0:0) + Phosphate; catalyst: Phosphatidate phosphatase (Lpin1)
5. DG(i-22:0/i-13:0/0:0) + Stearoyl-CoA => TG(i-22:0/i-13:0/18:0) + Coenzyme A; catalyst: Diacylglycerol O-acyltransferase

Proteins:
Glycerol-3-phosphate dehydrogenase [NAD(+)], cytoplasmic (Gpd1, P13707)

Metabolites:
Coenzyme A; DG(i-22:0/i-13:0/0:0); Dihydroxyacetone phosphate; Glycerol 3-phosphate; Hydrogen Ion; Isodocosanoyl-CoA; Isotridecanoyl-CoA; LysoPA(i-22:0/0:0); NAD; NADH; PA(i-22:0/i-13:0); Phosphate; Stearoyl-CoA; TG(i-22:0/i-13:0/18:0); Water

Summary:
A triglyceride (TG, triacylglycerol, TAG, or triacylglyceride) is an ester derived from glycerol and three fatty acids. Triglycerides are the main constituents of body fat in humans and other animals, as well as vegetable fat. They are also present in the blood to enable the bidirectional transference of adipose fat and blood glucose from the liver, and are a major component of human skin oils. (Wikipedia) De novo biosynthesis of triglycerides is also known as the phosphatidic acid pathway, and it is mainly associated with the liver and adipose tissue. All membrane-localized enzymes are coloured dark green in the image. First, dihydroxyacetone phosphate (or glycerone phosphate) from glycolysis is used by the cytosolic enzyme glycerol-3-phosphate dehydrogenase [NAD(+)] to synthesize sn-glycerol 3-phosphate. Second, the mitochondrial outer membrane enzyme glycerol-3-phosphate acyltransferase esterifies an acyl-group to the sn-1 position of sn-glycerol 3-phosphate to form 1-acyl-sn-glycerol 3-phosphate (lysophosphatidic acid or LPA). The next three steps are localized to the endoplasmic reticulum membrane. The enzyme 1-acyl-sn-glycerol-3-phosphate acyltransferase converts LPA into phosphatidic acid (1,2-diacyl-sn-glycerol 3-phosphate) by esterifying an acyl-group to the sn-2 position of the glycerol backbone. Next, magnesium-dependent phosphatidate phosphatase catalyzes the conversion of phosphatidic acid into diacylglycerol. Last, the enzyme diacylglycerol O-acyltransferase synthesizes triacylglycerol from diacylglycerol and a fatty acyl-CoA.